Glycerophospholipid metabolism in Streptococcus mutans B
Subsystem of AGORA2 Streptococcus mutans B, a genome-scale metabolic model of Streptococcus mutans B, version 2.01. It holds 129 reactions and 39 genes.

1. 14-methyl-hexa-decanoyl-ACP[acyl-carrier-protein] transferase (AIHPDCOATA), EC 2.3.1.180
   14-methyl-hexa-decanoyl-ACP + CoA <=> acyl carrier protein + fa12coa,Anteiso-C17:0 CoA Anteisoheptadecanoyl-CoA  (cytosol)
   Genes: WP_002277716.1 or SMU95_RS08255 or SMU95_RS04705 or SMU95_RS04195 or SMU95_RS04200

2. 2-methylbutanoyl-CoA[acyl-carrier-protein] transferase (2MBCOATA), EC 2.3.1.180
   2-methylbutanoyl-CoA(4-) + acyl carrier protein <=> 2-methylbutanoyl-ACP,2-methylbutyryl-ACP + CoA  (cytosol)
   Genes: SMU95_RS04705 or WP_002277716.1 or SMU95_RS08255 or SMU95_RS04200 or SMU95_RS04195

3. 12-methyl-tetra-decanoyl-ACP[acyl-carrier-protein] transferase (AIPDCOATA), EC 2.3.1.180
   12-methyl-tetra-decanoyl-ACP + CoA <=> acyl carrier protein + fa4coa,Anteiso-C15:0 CoA Anteisopentadecanoyl-CoA  (cytosol)
   Genes: WP_002277716.1 or SMU95_RS08255 or SMU95_RS04705 or SMU95_RS04200 or SMU95_RS04195

4. 2-methylpropionyl-CoA[acyl-carrier-protein] transferase (IBCOATA), EC 2.3.1.180
   acyl carrier protein + isobutyryl-CoA(4-) <=> 2-methylpropionyl-ACP,isobutyryl-ACP + CoA  (cytosol)
   Genes: SMU95_RS04195 or SMU95_RS04200 or WP_002277716.1 or SMU95_RS04705 or SMU95_RS08255

5. 14-methyl-pentadecanoyl-ACP[acyl-carrier-protein] transferase (IHDCOATA), EC 2.3.1.180
   14-methyl-pentadecanoyl-ACP + CoA <=> acyl carrier protein + fa6coa,Iso-C16:0 CoA Isohexadecanoyl-CoA  (cytosol)
   Genes: SMU95_RS04195 or SMU95_RS04200 or WP_002277716.1 or SMU95_RS04705 or SMU95_RS08255

6. 15-methyl-hexa-decanoyl-ACP[acyl-carrier-protein] transferase (IHPDCOATA), EC 2.3.1.180
   15-methyl-hexa-decanoyl-ACP + CoA <=> acyl carrier protein + fa11coa, Iso-C17:0 CoA Isoheptadecanoyl-CoA  (cytosol)
   Genes: SMU95_RS04200 or SMU95_RS04195 or SMU95_RS08255 or WP_002277716.1 or SMU95_RS04705

7. 13-methyl-tetra-decanoyl-ACP[acyl-carrier-protein] transferase (IPDCOATA), EC 2.3.1.180
   13-methyl-tetra-decanoyl-ACP + CoA <=> acyl carrier protein + fa3coa,Iso-C15:0 CoA Isopentadecanoyl-CoA  (cytosol)
   Genes: SMU95_RS04195 or SMU95_RS04200 or WP_002277716.1 or SMU95_RS08255 or SMU95_RS04705

8. 12-methyl-tridecanoyl-ACP[acyl-carrier-protein] transferase (ITDCOATA), EC 2.3.1.180
   12-methyl-tridecanoyl-ACP + CoA <=> acyl carrier protein + fa1coa,Iso-C14:0 CoA Isotetradecanoyl-CoA  (cytosol)
   Genes: SMU95_RS04200 or SMU95_RS04195 or SMU95_RS08255 or WP_002277716.1 or SMU95_RS04705

9. 3-methylbutanoyl-CoA[acyl-carrier-protein] transferase (IVCOATA), EC 2.3.1.180
   acyl carrier protein + Isovaleryl-CoA <=> 3-methylbutanoyl-ACP,isovaleryl-ACP + CoA  (cytosol)
   Genes: SMU95_RS04705 or WP_002277716.1 or SMU95_RS08255 or SMU95_RS04200 or SMU95_RS04195

10. hexadecanoyl-ACP[acyl-carrier-protein] transferase (PMTCOATA), EC 2.3.1.180
   CoA + Palmitoyl-ACP (n-C16:0ACP) <=> acyl carrier protein + Palmitoyl-CoA (n-C16:0CoA)  (cytosol)
   Genes: SMU95_RS04200 or SMU95_RS04195 or SMU95_RS04705 or WP_002277716.1 or SMU95_RS08255

11. stearyl-ACP[acyl-carrier-protein] transferase (STCOATA), EC 2.3.1.180
   CoA + Octadecanoyl-ACP (n-C18:0ACP) <=> acyl carrier protein + Stearoyl-CoA (n-C18:0CoA)  (cytosol)
   Genes: WP_002277716.1 or SMU95_RS04705 or SMU95_RS08255 or SMU95_RS04195 or SMU95_RS04200

12. tetradecanoyl-ACP[acyl-carrier-protein] transferase (TDCOATA), EC 2.3.1.180
   CoA + Myristoyl-ACP (n-C14:0ACP) <=> acyl carrier protein + Tetradecanoyl-CoA (n-C14:0CoA)  (cytosol)
   Genes: SMU95_RS04195 or SMU95_RS04200 or SMU95_RS04705 or WP_002277716.1 or SMU95_RS08255

13. myristoyl-1-acylglycerol-3-phosphate O-acyltransferase (ACOAAGPAT140), EC 2.3.1.51
   1-tetradecanoyl-sn-glycerol 3-phosphate + Tetradecanoyl-CoA (n-C14:0CoA) => CoA + 1,2-ditetradecanoyl-sn-glycerol 3-phosphate  (cytosol)
   Genes: SMU95_RS01235 or WP_002265384.1

14. CDP-diacylglycerol synthetase (n-C14:0) (DASYN140), EC 2.7.7.41
   CTP + H+ + 1,2-ditetradecanoyl-sn-glycerol 3-phosphate => CDP-1,2-ditetradecanoylglycerol + Diphosphate  (cytosol)
   Genes: SMU95_RS09245 or I6L88_RS00795

15. Phosphatidylglycerol synthase (n-C14:0) (PGSA140), EC 2.7.8.5
   CDP-1,2-ditetradecanoylglycerol + Glycerol 3-phosphate => CMP + H+ + Phosphatidylglycerophosphate (ditetradecanoyl, n-C14:0)  (cytosol)
   Genes: SMU95_RS01965 or WP_002283221.1

16. phosphatidylglycerol phosphate phosphatase (n-C14:0) (PGPP140), EC 3.1.3.27
   H2O + Phosphatidylglycerophosphate (ditetradecanoyl, n-C14:0) => Phosphatidylglycerol (ditetradecanoyl, n-C14:0) + phosphate  (cytosol)
   Genes: SMU95_RS03575

17. myristoyl-cardiolipin synthase (CLPNS140), EC 2.7.8.-
   2 Phosphatidylglycerol (ditetradecanoyl, n-C14:0) <=> cardiolipin (tetratetradecanoyl, n-C14:0) + Glycerol  (cytosol)
   Genes: SMU95_RS07405

18. palmitoyl-cardiolipin synthase (CLPNS160), EC 2.7.8.-
   2 Phosphatidylglycerol (dihexadecanoyl, n-C16:0) <=> cardiolipin (tetrahexadecanoyl, n-C16:0) + Glycerol  (cytosol)
   Genes: SMU95_RS07405

19. stearoyl-cardiolipin synthase (CLPNS180), EC 2.7.8.-
   2 Phosphatidylglycerol (dioctadecanoyl, n-C18:0) <=> cardiolipin (tetraoctadecanoyl, n-C18:0) + Glycerol  (cytosol)
   Genes: SMU95_RS07405

20. anteisopentadecanoyl-cardiolipin synthase (CLPNSAI15), EC 2.7.8.-
   2 Phosphatidylglycerol (12-methyl-tetradecanoyl, anteiso-C15) <=> cardiolipin (12-methyl-tetradecanoyl, anteiso-C15) + Glycerol  (cytosol)
   Genes: SMU95_RS07405

21. anteisoheptadecanoyl-cardiolipin synthase (CLPNSAI17), EC 2.7.8.-
   2 Phosphatidylglycerol (14-methyl-hexadecanoyl, anteiso-C17) <=> cardiolipin (14-methyl-hexadecanoyl, anteiso-C17) + Glycerol  (cytosol)
   Genes: SMU95_RS07405

22. isotetradecanoyl-cardiolipin synthase (CLPNSI14), EC 2.7.8.-
   2 Phosphatidylglycerol (12-methyltridecanoyl, iso-C14) <=> cardiolipin (12-methyl-tridecanoyl, iso-C14) + Glycerol  (cytosol)
   Genes: SMU95_RS07405

23. isopentadecanoyl-cardiolipin synthase (CLPNSI15), EC 2.7.8.-
   2 Phosphatidylglycerol (13-methyltetradecanoyl, iso-C15) <=> cardiolipin (13-methyl-tetradecanoyl, iso-C15) + Glycerol  (cytosol)
   Genes: SMU95_RS07405

24. isohexadecanoyl-cardiolipin synthase (CLPNSI16), EC 2.7.8.-
   2 Phosphatidylglycerol (14-methylpentadecanoyl, iso-C16) <=> cardiolipin (14-methyl-pentadecanoyl, iso-C16) + Glycerol  (cytosol)
   Genes: SMU95_RS07405

25. isoheptadecanoyl-cardiolipin synthase (CLPNSI17), EC 2.7.8.-
   2 Phosphatidylglycerol (15-methyl-hexadecanoyl, iso-C17) <=> cardiolipin (15-methyl-hexadecanoyl, iso-C17) + Glycerol  (cytosol)
   Genes: SMU95_RS07405

26. Glycerol dehydrogenase (GLYCDx), EC 1.1.1.6
   Glycerol + NAD+ => glycerone + H+ + NADH  (cytosol)
   Genes: (I6L88_RS06615 or SMU95_RS04280 or WP_002277892.1 or SMU95_RS03370) or (SMU95_RS03370 or WP_002277892.1 or SMU95_RS04280 or I6L88_RS06615)

27. stearoyl-1-acylglycerol-3-phosphate O-acyltransferase (ACOAAGPAT180), EC 2.3.1.51
   1-octadecanoyl-sn-glycerol 3-phosphate + Stearoyl-CoA (n-C18:0CoA) => CoA + 1,2-dioctadecanoyl-sn-glycerol 3-phosphate  (cytosol)
   Genes: SMU95_RS01235 or WP_002265384.1

28. CDP-diacylglycerol synthetase (n-C18:0) (DASYN180), EC 2.7.7.41
   CTP + H+ + 1,2-dioctadecanoyl-sn-glycerol 3-phosphate => CDP-1,2-dioctadecanoylglycerol + Diphosphate  (cytosol)
   Genes: SMU95_RS09245 or I6L88_RS00795

29. Phosphatidylglycerol synthase (n-C18:0) (PGSA180), EC 2.7.8.5
   CDP-1,2-dioctadecanoylglycerol + Glycerol 3-phosphate => CMP + H+ + Phosphatidylglycerophosphate (dioctadecanoyl, n-C18:0)  (cytosol)
   Genes: SMU95_RS01965 or WP_002283221.1

30. phosphatidylglycerol phosphate phosphatase (n-C18:0) (PGPP180), EC 3.1.3.27
   H2O + Phosphatidylglycerophosphate (dioctadecanoyl, n-C18:0) => Phosphatidylglycerol (dioctadecanoyl, n-C18:0) + phosphate  (cytosol)
   Genes: SMU95_RS03575

31. Phosphatidylserine syntase (n-C18:0) (PSSA180), EC 2.7.8.8
   CDP-1,2-dioctadecanoylglycerol + L-serine => CMP + H+ + phosphatidylserine (dioctadecanoyl, n-C18:0)  (cytosol)

32. Phosphatidylserine decarboxylase (n-C18:0) (PSD180), EC 4.1.1.65
   H+ + phosphatidylserine (dioctadecanoyl, n-C18:0) => CO2 + phosphatidylethanolamine (dioctadecanoyl, n-C18:0)  (cytosol)

33. Phosphatidate phosphatase (n-C18:0) (PAPA180), EC 3.1.3.4
   H2O + 1,2-dioctadecanoyl-sn-glycerol 3-phosphate => 1,2-Diacyl-sn-glycerol (dioctadecanoyl, n-C18:0) + phosphate  (cytosol)

34. diacylglycerol kinase (n-C18:0) (DAGK180), EC 2.7.1.107
   1,2-Diacyl-sn-glycerol (dioctadecanoyl, n-C18:0) + ATP => ADP + H+ + 1,2-dioctadecanoyl-sn-glycerol 3-phosphate  (cytosol)
   Genes: I6L88_RS02015 or SMU95_RS05830

35. palmitoyl-1-acylglycerol-3-phosphate O-acyltransferase (ACOAAGPAT160), EC 2.3.1.51
   1-hexadecanoyl-sn-glycerol 3-phosphate + Palmitoyl-CoA (n-C16:0CoA) => CoA + 1,2-dihexadecanoyl-sn-glycerol 3-phosphate  (cytosol)
   Genes: SMU95_RS01235 or WP_002265384.1

36. CDP-diacylglycerol synthetase (n-C16:0) (DASYN160), EC 2.7.7.41
   CTP + H+ + 1,2-dihexadecanoyl-sn-glycerol 3-phosphate => CDP-1,2-dihexadecanoylglycerol + Diphosphate  (cytosol)
   Genes: I6L88_RS00795 or SMU95_RS09245

37. Phosphatidylglycerol synthase (n-C16:0) (PGSA160), EC 2.7.8.5
   CDP-1,2-dihexadecanoylglycerol + Glycerol 3-phosphate => CMP + H+ + Phosphatidylglycerophosphate (dihexadecanoyl, n-C16:0)  (cytosol)
   Genes: WP_002283221.1 or SMU95_RS01965

38. phosphatidylglycerol phosphate phosphatase (n-C16:0) (PGPP160), EC 3.1.3.27
   H2O + Phosphatidylglycerophosphate (dihexadecanoyl, n-C16:0) => Phosphatidylglycerol (dihexadecanoyl, n-C16:0) + phosphate  (cytosol)
   Genes: SMU95_RS03575

39. isotetradecanoyl-1-acylglycerol-3-phosphate O-acyltransferase (ACOAAGPATI14), EC 2.3.1.51
   1-isotetradecanoyl-sn-glycerol 3-phosphate (12-methyl-tridecanoyl, iso-C14) + fa1coa,Iso-C14:0 CoA Isotetradecanoyl-CoA => CoA + H+ + 1,2-diisotetradecanoyl-sn-glycerol 3-phosphate (12-methyl-tridecanoyl, iso-C14)  (cytosol)
   Genes: WP_002265384.1 or SMU95_RS01235

40. isotetradecanoyl-phosphatidate cytidylyltransferase (DASYNI14), EC 2.7.7.41
   CTP + H+ + 1,2-diisotetradecanoyl-sn-glycerol 3-phosphate (12-methyl-tridecanoyl, iso-C14) => CDP-1,2-diisotetradecanoylglycerol (12-methyl-tridecanoyl, iso-C14) + Diphosphate  (cytosol)
   Genes: I6L88_RS00795 or SMU95_RS09245

41. isotetradecanoyl-CDPdiacylglycerolsn-glycerol-3-phosphate 3-phosphatidyltransferase (PGSAI14), EC 2.7.8.5
   CDP-1,2-diisotetradecanoylglycerol (12-methyl-tridecanoyl, iso-C14) + Glycerol 3-phosphate => CMP + H+ + Phosphatidylglycerophosphate (12-methyltridecanoyl, iso-C14)  (cytosol)
   Genes: WP_002283221.1 or SMU95_RS01965

42. isotetradecanoyl-Phosphatidylglycerophosphate phosphohydrolase (PGPPI14), EC 3.1.3.27
   H2O + Phosphatidylglycerophosphate (12-methyltridecanoyl, iso-C14) => Phosphatidylglycerol (12-methyltridecanoyl, iso-C14) + phosphate  (cytosol)
   Genes: SMU95_RS03575

43. isotetradecanoyl-glycerol-3-phosphate O-acyltransferase (G3PATI14), EC 2.3.1.15
   Glycerol 3-phosphate + H+ + fa1coa,Iso-C14:0 CoA Isotetradecanoyl-CoA => 1-isotetradecanoyl-sn-glycerol 3-phosphate (12-methyl-tridecanoyl, iso-C14) + CoA  (cytosol)
   Genes: WP_002268210.1 or (SMU95_RS08640 and SMU95_RS06405)

44. isopentadecanoyl-1-acylglycerol-3-phosphate O-acyltransferase (ACOAAGPATI15), EC 2.3.1.51
   1-isopentadecanoyl-sn-glycerol 3-phosphate (13-methyl-tetradecanoyl, iso-C15) + fa3coa,Iso-C15:0 CoA Isopentadecanoyl-CoA => CoA + H+ + 1,2-diisopentadecanoyl-sn-glycerol 3-phosphate (13-methyl-tetradecanoyl, iso-C15)  (cytosol)
   Genes: WP_002265384.1 or SMU95_RS01235

45. isopentadecanoyl-phosphatidate cytidylyltransferase (DASYNI15), EC 2.7.7.41
   CTP + H+ + 1,2-diisopentadecanoyl-sn-glycerol 3-phosphate (13-methyl-tetradecanoyl, iso-C15) => CDP-1,2-diisopentadecanoylglycerol (13-methyl-tetradecanoyl, iso-C15) + Diphosphate  (cytosol)
   Genes: I6L88_RS00795 or SMU95_RS09245

46. isopentadecanoyl-CDPdiacylglycerolsn-glycerol-3-phosphate 3-phosphatidyltransferase (PGSAI15), EC 2.7.8.5
   CDP-1,2-diisopentadecanoylglycerol (13-methyl-tetradecanoyl, iso-C15) + Glycerol 3-phosphate => CMP + H+ + Phosphatidylglycerophosphate (13-methyltetradecanoyl, iso-C15)  (cytosol)
   Genes: SMU95_RS01965 or WP_002283221.1

47. isopentadecanoyl-Phosphatidylglycerophosphate phosphohydrolase (PGPPI15), EC 3.1.3.27
   H2O + Phosphatidylglycerophosphate (13-methyltetradecanoyl, iso-C15) => Phosphatidylglycerol (13-methyltetradecanoyl, iso-C15) + phosphate  (cytosol)
   Genes: SMU95_RS03575

48. isopentadecanoyl-glycerol-3-phosphate O-acyltransferase (G3PATI15), EC 2.3.1.15
   Glycerol 3-phosphate + H+ + fa3coa,Iso-C15:0 CoA Isopentadecanoyl-CoA => 1-isopentadecanoyl-sn-glycerol 3-phosphate (13-methyl-tetradecanoyl, iso-C15) + CoA  (cytosol)
   Genes: WP_002268210.1 or (SMU95_RS06405 and SMU95_RS08640)

49. isoheptadecanoyl-1-acylglycerol-3-phosphate O-acyltransferase (ACOAAGPATI17), EC 2.3.1.51
   1-isoheptadecanoyl-sn-glycerol 3-phosphate (15-methyl-hexadecanoyl, iso-C17) + fa11coa, Iso-C17:0 CoA Isoheptadecanoyl-CoA => CoA + 1,2-diisoheptadecanoyl-sn-glycerol 3-phosphate (15-methyl-hexadecanoyl, iso-C17)  (cytosol)
   Genes: SMU95_RS01235 or WP_002265384.1

50. isoheptadecanoyl-phosphatidate cytidylyltransferase (DASYNI17), EC 2.7.7.41
   CTP + H+ + 1,2-diisoheptadecanoyl-sn-glycerol 3-phosphate (15-methyl-hexadecanoyl, iso-C17) => CDP-1,2-diisoheptadecanoylglycerol (15-methyl-hexadecanoyl, iso-C17) + Diphosphate  (cytosol)
   Genes: I6L88_RS00795 or SMU95_RS09245

51. isoheptadecanoyl-CDPdiacylglycerolsn-glycerol-3-phosphate 3-phosphatidyltransferase (PGSAI17), EC 2.7.8.5
   CDP-1,2-diisoheptadecanoylglycerol (15-methyl-hexadecanoyl, iso-C17) + Glycerol 3-phosphate => CMP + H+ + Phosphatidylglycerophosphate (15-methyl-hexadecanoyl, iso-C17)  (cytosol)
   Genes: SMU95_RS01965 or WP_002283221.1

52. isoheptadecanoyl-Phosphatidylglycerophosphate phosphohydrolase (PGPPI17), EC 3.1.3.27
   H2O + Phosphatidylglycerophosphate (15-methyl-hexadecanoyl, iso-C17) => Phosphatidylglycerol (15-methyl-hexadecanoyl, iso-C17) + phosphate  (cytosol)
   Genes: SMU95_RS03575

53. isoheptadecanoyl-CDPdiacylglycerol-serine O-phosphatidyltransferase (PSSAI17), EC 2.7.8.8
   CDP-1,2-diisoheptadecanoylglycerol (15-methyl-hexadecanoyl, iso-C17) + L-serine => CMP + H+ + Phosphatidylserine (15-methyl-hexadecanoyl, iso-C17)  (cytosol)

54. isoheptadecanoyl-phosphatidylserine decarboxylase (PSDI17), EC 4.1.1.65
   H+ + Phosphatidylserine (15-methyl-hexadecanoyl, iso-C17) => CO2 + Phosphatidylethanolamine (15-methyl-hexadecanoyl, iso-C17)  (cytosol)

55. isoheptadecanoyl-phosphatidic acid phosphatase (PAI17P), EC 3.1.3.4
   H2O + 1,2-diisoheptadecanoyl-sn-glycerol 3-phosphate (15-methyl-hexadecanoyl, iso-C17) => 1,2-Diisoheptadecanoyl-sn-glycerol + phosphate  (cytosol)

56. isoheptadecanoyl-Diacylglycerol kinase (IHDGK), EC 2.7.1.107
   1,2-Diisoheptadecanoyl-sn-glycerol + ATP => ADP + H+ + 1,2-diisoheptadecanoyl-sn-glycerol 3-phosphate (15-methyl-hexadecanoyl, iso-C17)  (cytosol)
   Genes: SMU95_RS05830 or I6L88_RS02015

57. isoheptadecanoyl-glycerol-3-phosphate O-acyltransferase (G3PATI17), EC 2.3.1.15
   Glycerol 3-phosphate + fa11coa, Iso-C17:0 CoA Isoheptadecanoyl-CoA => 1-isoheptadecanoyl-sn-glycerol 3-phosphate (15-methyl-hexadecanoyl, iso-C17) + CoA  (cytosol)
   Genes: WP_002268210.1 or (SMU95_RS06405 and SMU95_RS08640)

58. isohexadecanoyl-1-acylglycerol-3-phosphate O-acyltransferase (ACOAAGPATI16), EC 2.3.1.51
   1-isohexadecanoyl-sn-glycerol 3-phosphate (14-methyl-pentadecanoyl, iso-C16) + fa6coa,Iso-C16:0 CoA Isohexadecanoyl-CoA => CoA + H+ + 1,2-diisohexadecanoyl-sn-glycerol 3-phosphate (14-methyl-pentadecanoyl, iso-C16)  (cytosol)
   Genes: SMU95_RS01235 or WP_002265384.1

59. isohexadecanoyl-phosphatidate cytidylyltransferase (DASYNI16), EC 2.7.7.41
   CTP + H+ + 1,2-diisohexadecanoyl-sn-glycerol 3-phosphate (14-methyl-pentadecanoyl, iso-C16) => CDP-1,2-diisohexadecanoylglycerol (14-methyl-pentadecanoyl, iso-C16) + Diphosphate  (cytosol)
   Genes: I6L88_RS00795 or SMU95_RS09245

60. isohexadecanoyl-CDPdiacylglycerolsn-glycerol-3-phosphate 3-phosphatidyltransferase (PGSAI16), EC 2.7.8.5
   CDP-1,2-diisohexadecanoylglycerol (14-methyl-pentadecanoyl, iso-C16) + Glycerol 3-phosphate => CMP + H+ + Phosphatidylglycerophosphate (14-methylpentadecanoyl, iso-C16)  (cytosol)
   Genes: WP_002283221.1 or SMU95_RS01965

61. isohexadecanoyl-Phosphatidylglycerophosphate phosphohydrolase (PGPPI16), EC 3.1.3.27
   H2O + Phosphatidylglycerophosphate (14-methylpentadecanoyl, iso-C16) => Phosphatidylglycerol (14-methylpentadecanoyl, iso-C16) + phosphate  (cytosol)
   Genes: SMU95_RS03575

62. isohexadecanoyl-glycerol-3-phosphate O-acyltransferase (G3PATI16), EC 2.3.1.15
   Glycerol 3-phosphate + H+ + fa6coa,Iso-C16:0 CoA Isohexadecanoyl-CoA => 1-isohexadecanoyl-sn-glycerol 3-phosphate (14-methyl-pentadecanoyl, iso-C16) + CoA  (cytosol)
   Genes: WP_002268210.1 or (SMU95_RS08640 and SMU95_RS06405)

63. anteisopentadecanoyl-1-acylglycerol-3-phosphate O-acyltransferase (ACOAAGPATAI15), EC 2.3.1.51
   1-anteisopentadecanoyl-sn-glycerol 3-phosphate (12-methyl-tetradecanoyl, anteiso-C15) + fa4coa,Anteiso-C15:0 CoA Anteisopentadecanoyl-CoA => CoA + H+ + 1,2-dianteisopentadecanoyl-sn-glycerol 3-phosphate (12-methyl-tetradecanoyl, anteiso-C15)  (cytosol)
   Genes: WP_002265384.1 or SMU95_RS01235

64. anteisopentadecanoyl-phosphatidate cytidylyltransferase (DASYNAI15), EC 2.7.7.41
   CTP + H+ + 1,2-dianteisopentadecanoyl-sn-glycerol 3-phosphate (12-methyl-tetradecanoyl, anteiso-C15) => CDP-1,2-dianteisopentadecanoylglycerol (12-methyl-tetradecanoyl, anteiso-C15) + Diphosphate  (cytosol)
   Genes: I6L88_RS00795 or SMU95_RS09245

65. anteisopentadecanoyl-CDPdiacylglycerolsn-glycerol-3-phosphate 3-phosphatidyltransferase (PGSAAI15), EC 2.7.8.5
   CDP-1,2-dianteisopentadecanoylglycerol (12-methyl-tetradecanoyl, anteiso-C15) + Glycerol 3-phosphate => CMP + H+ + Phosphatidylglycerophosphate (12-methyl-tetradecanoyl, anteiso-C15)  (cytosol)
   Genes: SMU95_RS01965 or WP_002283221.1

66. anteisopentadecanoyl-Phosphatidylglycerophosphate phosphohydrolase (PGPPAI15), EC 3.1.3.27
   H2O + Phosphatidylglycerophosphate (12-methyl-tetradecanoyl, anteiso-C15) => Phosphatidylglycerol (12-methyl-tetradecanoyl, anteiso-C15) + phosphate  (cytosol)
   Genes: SMU95_RS03575

67. anteisopentadecanoyl-glycerol-3-phosphate O-acyltransferase (G3PATAI15), EC 2.3.1.15
   fa4coa,Anteiso-C15:0 CoA Anteisopentadecanoyl-CoA + Glycerol 3-phosphate + H+ => 1-anteisopentadecanoyl-sn-glycerol 3-phosphate (12-methyl-tetradecanoyl, anteiso-C15) + CoA  (cytosol)
   Genes: WP_002268210.1 or (SMU95_RS06405 and SMU95_RS08640)

68. anteisoheptadecanoyl-1-acylglycerol-3-phosphate O-acyltransferase (ACOAAGPATAI17), EC 2.3.1.51
   1-anteisoheptadecanoyl-sn-glycerol 3-phosphate (14-methyl-hexadecanoyl, anteiso-C17) + fa12coa,Anteiso-C17:0 CoA Anteisoheptadecanoyl-CoA => CoA + 1,2-dianteisoheptadecanoyl-sn-glycerol 3-phosphate (14-methyl-hexadecanoyl, anteiso-C17)  (cytosol)
   Genes: WP_002265384.1 or SMU95_RS01235

69. anteisoheptadecanoyl-phosphatidate cytidylyltransferase (DASYNAI17), EC 2.7.7.41
   CTP + H+ + 1,2-dianteisoheptadecanoyl-sn-glycerol 3-phosphate (14-methyl-hexadecanoyl, anteiso-C17) => CDP-1,2-dianteisoheptadecanoylglycerol (14-methyl-hexadecanoyl, anteiso-C17) + Diphosphate  (cytosol)
   Genes: I6L88_RS00795 or SMU95_RS09245

70. anteisoheptadecanoyl-CDPdiacylglycerolsn-glycerol-3-phosphate 3-phosphatidyltransferase (PGSAAI17), EC 2.7.8.5
   CDP-1,2-dianteisoheptadecanoylglycerol (14-methyl-hexadecanoyl, anteiso-C17) + Glycerol 3-phosphate => CMP + H+ + Phosphatidylglycerophosphate (14-methyl-hexadecanoyl, anteiso-C17)  (cytosol)
   Genes: SMU95_RS01965 or WP_002283221.1

71. anteisoheptadecanoyl-Phosphatidylglycerophosphate phosphohydrolase (PGPPAI17), EC 3.1.3.27
   H2O + Phosphatidylglycerophosphate (14-methyl-hexadecanoyl, anteiso-C17) => Phosphatidylglycerol (14-methyl-hexadecanoyl, anteiso-C17) + phosphate  (cytosol)
   Genes: SMU95_RS03575

72. anteisoheptadecanoyl-CDPdiacylglycerol-serine O-phosphatidyltransferase (PSSAAI17), EC 2.7.8.8
   CDP-1,2-dianteisoheptadecanoylglycerol (14-methyl-hexadecanoyl, anteiso-C17) + L-serine => CMP + H+ + Phosphatidylserine (14-methyl-hexadecanoyl, anteiso-C17)  (cytosol)

73. anteisoheptadecanoyl-phosphatidylserine decarboxylase (PSDAI17), EC 4.1.1.65
   H+ + Phosphatidylserine (14-methyl-hexadecanoyl, anteiso-C17) => CO2 + Phosphatidylethanolamine (14-methyl-hexadecanoyl, anteiso-C17)  (cytosol)

74. anteisoheptadecanoyl-phosphatidic acid phosphatase (PAAI17P), EC 3.1.3.4
   H2O + 1,2-dianteisoheptadecanoyl-sn-glycerol 3-phosphate (14-methyl-hexadecanoyl, anteiso-C17) => 1,2-Dianteisoheptadecanoyl-sn-glycerol + phosphate  (cytosol)

75. anteisoheptadecanoyl-UDP-glucosyltransferase (monoglucosyl) (AIHDUDPMG)
   1,2-Dianteisoheptadecanoyl-sn-glycerol + UDPglucose <=> H+ + Monoglucosyl-1,2 dianteisoheptadecanoylglycerol + UDP  (cytosol)

76. anteisoheptadecanoyl-UDP-glucosyltransferase (diglucosyl) (AIHDUPDG)
   Monoglucosyl-1,2 dianteisoheptadecanoylglycerol + UDPglucose <=> Diglucosyl-1,2 dianteisoheptadecanoylglycerol + H+ + UDP  (cytosol)

77. anteisoheptadecanoyl-Diacylglycerol kinase (IAHDGK), EC 2.7.1.107
   1,2-Dianteisoheptadecanoyl-sn-glycerol + ATP => ADP + H+ + 1,2-dianteisoheptadecanoyl-sn-glycerol 3-phosphate (14-methyl-hexadecanoyl, anteiso-C17)  (cytosol)
   Genes: SMU95_RS05830 or I6L88_RS02015

78. anteisoheptadecanoyl-glycerol-3-phosphate O-acyltransferase (G3PATAI17), EC 2.3.1.15
   fa12coa,Anteiso-C17:0 CoA Anteisoheptadecanoyl-CoA + Glycerol 3-phosphate => 1-anteisoheptadecanoyl-sn-glycerol 3-phosphate (14-methyl-hexadecanoyl, anteiso-C17) + CoA  (cytosol)
   Genes: WP_002268210.1 or (SMU95_RS06405 and SMU95_RS08640)

79. apolipoprotein N acyl transferase (APAT), EC 2.3.1.-
   Acetyl-CoA + H2O + 2,3,4,5-Tetrahydrodipicolinate <=> N Acetyl L 2 amino 6 oxopimelate + CoA  (cytosol)
   Genes: 857110.3.595.peg

80. diacylglycerol kinase (n-C12:0) (DAGK120), EC 2.7.1.107
   1,2-Diacyl-sn-glycerol (didodecanoyl, n-C12:0) + ATP => ADP + H+ + 1,2-didodecanoyl-sn-glycerol 3-phosphate  (cytosol)
   Genes: I6L88_RS02015 or SMU95_RS05830

81. CDP-diacylglycerol synthetase (n-C12:0) (DASYN120), EC 2.7.7.41
   CTP + H+ + 1,2-didodecanoyl-sn-glycerol 3-phosphate => CDP-1,2-didodecanoylglycerol + Diphosphate  (cytosol)
   Genes: I6L88_RS00795 or SMU95_RS09245

82. Phosphatidylglycerol synthase (n-C12:0) (PGSA120), EC 2.7.8.5
   CDP-1,2-didodecanoylglycerol + Glycerol 3-phosphate => CMP + H+ + Phosphatidylglycerophosphate (didodecanoyl, n-C12:0)  (cytosol)
   Genes: SMU95_RS01965 or WP_002283221.1

83. phosphatidylglycerol phosphate phosphatase (n-C14:0) (PGPP120), EC 3.1.3.27
   H2O + Phosphatidylglycerophosphate (didodecanoyl, n-C12:0) => Phosphatidylglycerol (didodecanoyl, n-C12:0) + phosphate  (cytosol)
   Genes: SMU95_RS03575

84. diacylglycerol kinase (n-C14:0) (DAGK140), EC 2.7.1.107
   1,2-Diacyl-sn-glycerol (ditetradecanoyl, n-C14:0) + ATP => ADP + H+ + 1,2-ditetradecanoyl-sn-glycerol 3-phosphate  (cytosol)
   Genes: SMU95_RS05830 or I6L88_RS02015

85. diacylglycerol kinase (n-C14:1) (DAGK141), EC 2.7.1.107
   1,2-Diacyl-sn-glycerol (ditetradec-7-enoyl, n-C14:1) + ATP => ADP + H+ + 1,2-ditetradec-7-enoyl-sn-glycerol 3-phosphate  (cytosol)
   Genes: SMU95_RS05830 or I6L88_RS02015

86. CDP-diacylglycerol synthetase (n-C14:1) (DASYN141), EC 2.7.7.41
   CTP + H+ + 1,2-ditetradec-7-enoyl-sn-glycerol 3-phosphate => CDP-1,2-ditetradec-7-enoylglycerol + Diphosphate  (cytosol)
   Genes: SMU95_RS09245 or I6L88_RS00795

87. Phosphatidylglycerol synthase (n-C14:1) (PGSA141), EC 2.7.8.5
   CDP-1,2-ditetradec-7-enoylglycerol + Glycerol 3-phosphate => CMP + H+ + Phosphatidylglycerophosphate (ditetradec-7-enoyl, n-C14:1)  (cytosol)
   Genes: SMU95_RS01965 or WP_002283221.1

88. phosphatidylglycerol phosphate phosphatase (n-C14:1) (PGPP141), EC 3.1.3.27
   H2O + Phosphatidylglycerophosphate (ditetradec-7-enoyl, n-C14:1) => Phosphatidylglycerol (ditetradec-7-enoyl, n-C14:1) + phosphate  (cytosol)
   Genes: SMU95_RS03575

89. diacylglycerol kinase (n-C16:0) (DAGK160), EC 2.7.1.107
   1,2-Diacyl-sn-glycerol (dihexadecanoyl, n-C16:0) + ATP => ADP + H+ + 1,2-dihexadecanoyl-sn-glycerol 3-phosphate  (cytosol)
   Genes: I6L88_RS02015 or SMU95_RS05830

90. diacylglycerol kinase (n-C16:1) (DAGK161), EC 2.7.1.107
   1,2-Diacyl-sn-glycerol (dihexadec-9-enoyl, n-C16:1) + ATP => ADP + H+ + 1,2-dihexadec-9-enoyl-sn-glycerol 3-phosphate  (cytosol)
   Genes: SMU95_RS05830 or I6L88_RS02015

91. CDP-diacylglycerol synthetase (n-C16:1) (DASYN161), EC 2.7.7.41
   CTP + H+ + 1,2-dihexadec-9-enoyl-sn-glycerol 3-phosphate => CDP-1,2-dihexadec-9-enoylglycerol + Diphosphate  (cytosol)
   Genes: I6L88_RS00795 or SMU95_RS09245

92. Phosphatidylglycerol synthase (n-C16:1) (PGSA161), EC 2.7.8.5
   CDP-1,2-dihexadec-9-enoylglycerol + Glycerol 3-phosphate => CMP + H+ + Phosphatidylglycerophosphate (dihexadec-9-enoyl, n-C16:1)  (cytosol)
   Genes: SMU95_RS01965 or WP_002283221.1

93. phosphatidylglycerol phosphate phosphatase (n-C16:1) (PGPP161), EC 3.1.3.27
   H2O + Phosphatidylglycerophosphate (dihexadec-9-enoyl, n-C16:1) => Phosphatidylglycerol (dihexadec-9-enoyl, n-C16:1) + phosphate  (cytosol)
   Genes: SMU95_RS03575

94. diacylglycerol kinase (n-C18:1) (DAGK181), EC 2.7.1.107
   1,2-Diacyl-sn-glycerol (dioctadec-11-enoyl, n-C18:1) + ATP => ADP + H+ + 1,2-dioctadec-11-enoyl-sn-glycerol 3-phosphate  (cytosol)
   Genes: I6L88_RS02015 or SMU95_RS05830

95. CDP-diacylglycerol synthetase (n-C18:1) (DASYN181), EC 2.7.7.41
   CTP + H+ + 1,2-dioctadec-11-enoyl-sn-glycerol 3-phosphate => CDP-1,2-dioctadec-11-enoylglycerol + Diphosphate  (cytosol)
   Genes: SMU95_RS09245 or I6L88_RS00795

96. Phosphatidylglycerol synthase (n-C18:1) (PGSA181), EC 2.7.8.5
   CDP-1,2-dioctadec-11-enoylglycerol + Glycerol 3-phosphate => CMP + H+ + Phosphatidylglycerophosphate (dioctadec-11-enoyl, n-C18:1)  (cytosol)
   Genes: SMU95_RS01965 or WP_002283221.1

97. phosphatidylglycerol phosphate phosphatase (n-C18:1) (PGPP181), EC 3.1.3.27
   H2O + Phosphatidylglycerophosphate (dioctadec-11-enoyl, n-C18:1) => Phosphatidylglycerol (dioctadec-11-enoyl, n-C18:1) + phosphate  (cytosol)
   Genes: SMU95_RS03575

98. Ethanolamine-Phosphate Cytidylyltransferase (EPCTX), EC 2.7.7.14
   (2-Aminoethyl)phosphonate + CTP + H+ => CMP-2-aminoethylphosphonate + Diphosphate  (cytosol)
   Genes: SMU95_RS09185

99. Glycerophosphodiester Phosphodiesterase (Glycerophosphocholine) (GPDDA1), EC 3.1.4.2, 3.1.4.46
   sn-Glycero-3-phosphocholine + H2O => Choline + Glycerol 3-phosphate + H+  (cytosol)
   Genes: SMU95_RS06115 or SMU95_RS08510 or I6L88_RS05545

100. Choline dehydrogenase (NADP) (CHOLDH)
   Choline + NADP+ <=> betaine aldehyde + H+ + NADPH  (cytosol)
   Genes: SMU95_RS08960 or SMU95_RS00305

101. Choline Kinase (CHOLK), EC 2.7.1.32
   ATP + Choline => ADP + choline phosphate(1-) + H+  (cytosol)
   Genes: WP_002265109.1 or SMU95_RS09080

102. glycerol-3-phosphate acyltransferase (C12:0) (G3PAT120), EC 2.3.1.15
   Dodecanoyl-ACP (n-C12:0ACP) + Glycerol 3-phosphate => 1-acyl-sn-glycerol 3-phosphate(2-) + acyl carrier protein  (cytosol)
   Genes: WP_002268210.1 or (SMU95_RS08640 and SMU95_RS06405)

103. 1-tetradecanoyl-sn-glycerol 3-phosphate O-acyltransferase (n-C12:0) (AGPAT120), EC 2.3.1.51
   1-acyl-sn-glycerol 3-phosphate(2-) + Dodecanoyl-ACP (n-C12:0ACP) => acyl carrier protein + 1,2-didodecanoyl-sn-glycerol 3-phosphate  (cytosol)
   Genes: WP_002265384.1 or SMU95_RS01235

104. glycerol-3-phosphate acyltransferase (C14:0) (G3PAT140), EC 2.3.1.15
   Glycerol 3-phosphate + Myristoyl-ACP (n-C14:0ACP) => 1-tetradecanoyl-sn-glycerol 3-phosphate + acyl carrier protein  (cytosol)
   Genes: WP_002268210.1 or (SMU95_RS06405 and SMU95_RS08640)

105. 1-tetradecanoyl-sn-glycerol 3-phosphate O-acyltransferase (n-C14:0) (AGPAT140), EC 2.3.1.51
   1-tetradecanoyl-sn-glycerol 3-phosphate + Myristoyl-ACP (n-C14:0ACP) => acyl carrier protein + 1,2-ditetradecanoyl-sn-glycerol 3-phosphate  (cytosol)
   Genes: SMU95_RS01235 or WP_002265384.1

106. glycerol-3-phosphate acyltransferase (C14:1) (G3PAT141), EC 2.3.1.15
   Glycerol 3-phosphate + cis-tetradec-7-enoyl-[acyl-carrier protein] (n-C14:1) => 1-tetradec-7-enoyl-sn-glycerol 3-phosphate + acyl carrier protein  (cytosol)
   Genes: WP_002268210.1 or (SMU95_RS08640 and SMU95_RS06405)

107. 1-tetradec-7-enoyl-sn-glycerol 3-phosphate O-acyltransferase (n-C14:1) (AGPAT141), EC 2.3.1.51
   1-tetradec-7-enoyl-sn-glycerol 3-phosphate + cis-tetradec-7-enoyl-[acyl-carrier protein] (n-C14:1) => acyl carrier protein + 1,2-ditetradec-7-enoyl-sn-glycerol 3-phosphate  (cytosol)
   Genes: WP_002265384.1 or SMU95_RS01235

108. glycerol-3-phosphate acyltransferase (C16:0) (G3PAT160), EC 2.3.1.15
   Glycerol 3-phosphate + Palmitoyl-ACP (n-C16:0ACP) => 1-hexadecanoyl-sn-glycerol 3-phosphate + acyl carrier protein  (cytosol)
   Genes: WP_002268210.1 or (SMU95_RS06405 and SMU95_RS08640)

109. 1-hexadecanoyl-sn-glycerol 3-phosphate O-acyltransferase (n-C16:0) (AGPAT160), EC 2.3.1.51
   1-hexadecanoyl-sn-glycerol 3-phosphate + Palmitoyl-ACP (n-C16:0ACP) => acyl carrier protein + 1,2-dihexadecanoyl-sn-glycerol 3-phosphate  (cytosol)
   Genes: WP_002265384.1 or SMU95_RS01235

110. glycerol-3-phosphate acyltransferase (C16:1) (G3PAT161), EC 2.3.1.15
   Glycerol 3-phosphate + cis-hexadec-9-enoyl-[acyl-carrier protein] (n-C16:1) => 1-hexadec-9-enoyl-sn-glycerol 3-phosphate + acyl carrier protein  (cytosol)
   Genes: WP_002268210.1 or (SMU95_RS08640 and SMU95_RS06405)

111. 1-hexadec-7-enoyl-sn-glycerol 3-phosphate O-acyltransferase (n-C16:1) (AGPAT161), EC 2.3.1.51
   1-hexadec-9-enoyl-sn-glycerol 3-phosphate + cis-hexadec-9-enoyl-[acyl-carrier protein] (n-C16:1) => acyl carrier protein + 1,2-dihexadec-9-enoyl-sn-glycerol 3-phosphate  (cytosol)
   Genes: SMU95_RS01235 or WP_002265384.1

112. glycerol-3-phosphate acyltransferase (C18:0) (G3PAT180), EC 2.3.1.15
   Glycerol 3-phosphate + Octadecanoyl-ACP (n-C18:0ACP) => 1-octadecanoyl-sn-glycerol 3-phosphate + acyl carrier protein  (cytosol)
   Genes: WP_002268210.1 or (SMU95_RS06405 and SMU95_RS08640)

113. 1-octadecanoyl-sn-glycerol 3-phosphate O-acyltransferase (n-C18:0) (AGPAT180), EC 2.3.1.51
   1-octadecanoyl-sn-glycerol 3-phosphate + Octadecanoyl-ACP (n-C18:0ACP) => acyl carrier protein + 1,2-dioctadecanoyl-sn-glycerol 3-phosphate  (cytosol)
   Genes: WP_002265384.1 or SMU95_RS01235

114. glycerol-3-phosphate acyltransferase (C18:1) (G3PAT181), EC 2.3.1.15
   Glycerol 3-phosphate + cis-octadec-11-enoyl-[acyl-carrier protein] (n-C18:1) => 1-octadec-11-enoyl-sn-glycerol 3-phosphate + acyl carrier protein  (cytosol)
   Genes: WP_002268210.1 or (SMU95_RS08640 and SMU95_RS06405)

115. 1-octadec-7-enoyl-sn-glycerol 3-phosphate O-acyltransferase (n-C18:1) (AGPAT181), EC 2.3.1.51
   1-octadec-11-enoyl-sn-glycerol 3-phosphate + cis-octadec-11-enoyl-[acyl-carrier protein] (n-C18:1) => acyl carrier protein + 1,2-dioctadec-11-enoyl-sn-glycerol 3-phosphate  (cytosol)
   Genes: WP_002265384.1 or SMU95_RS01235

116. glycerol-3-phosphate cytidylyltransferase (G3PCT), EC 2.7.7.39
   CTP + Glycerol 3-phosphate + H+ => CDPglycerol + Diphosphate  (cytosol)

117. Glycerol-3-Phosphate Dehydrogenase (NAD) (G3PD1), EC 1.1.1.94
   Glycerol 3-phosphate + NAD+ <=> Dihydroxyacetone phosphate + H+ + NADH  (cytosol)
   Genes: SMU95_RS05160 or SMU95_RS05160

118. Alkaline Phosphatase (ALKP), EC 3.1.3.1
   Dihydroxyacetone phosphate + H2O => glycerone + phosphate  (cytosol)
   Genes: I6L88_RS05345

119. Acyl-CoA:glycerone-phosphate O-acyltransferase (GPOAT)
   Acyl coenzyme A + Dihydroxyacetone phosphate <=> 1-acylglycerone 3-phosphate(2-) + CoA + H+  (cytosol)
   Genes: SMU95_RS06835 or WP_002265202.1

120. glycerol-3-phosphate dehydrogenase (NADP) (G3PD2), EC 1.1.1.94
   Glycerol 3-phosphate + NADP+ => Dihydroxyacetone phosphate + H+ + NADPH  (cytosol)
   Genes: SMU95_RS05160 or SMU95_RS05160

121. Glycerophosphodiester phosphodiesterase (Glycerophosphoethanolamine) (GPDDA2), EC 3.1.4.46
   sn-Glycero-3-phosphoethanolamine + H2O => Ethanolamine + Glycerol 3-phosphate + H+  (cytosol)
   Genes: I6L88_RS05545 or SMU95_RS08510 or SMU95_RS06115

122. Glycerophosphodiester phosphodiesterase (Glycerophosphoglycerol) (GPDDA4), EC 3.1.4.46
   Glycerophosphoglycerol + H2O => Glycerol 3-phosphate + Glycerol + H+  (cytosol)
   Genes: SMU95_RS06115 or I6L88_RS05545 or SMU95_RS08510

123. anteisopentadecanoyl-Diacylglycerol kinase (IAPDGK), EC 2.7.1.107
   1,2-Dianteisopentadecanoyl-sn-glycerol + ATP => ADP + H+ + 1,2-dianteisopentadecanoyl-sn-glycerol 3-phosphate (12-methyl-tetradecanoyl, anteiso-C15)  (cytosol)
   Genes: SMU95_RS05830 or I6L88_RS02015

124. isohexadecanoyl-Diacylglycerol kinase (IHXDGK), EC 2.7.1.107
   1,2-Diisohexadecanoyl-sn-glycerol + ATP => ADP + H+ + 1,2-diisohexadecanoyl-sn-glycerol 3-phosphate (14-methyl-pentadecanoyl, iso-C16)  (cytosol)
   Genes: I6L88_RS02015 or SMU95_RS05830

125. isopentadecanoyl-Diacylglycerol kinase (IPDGK), EC 2.7.1.107
   1,2-Diisopentadecanoyl-sn-glycerol + ATP => ADP + H+ + 1,2-diisopentadecanoyl-sn-glycerol 3-phosphate (13-methyl-tetradecanoyl, iso-C15)  (cytosol)
   Genes: I6L88_RS02015 or SMU95_RS05830

126. isotetradecanoyl-Diacylglycerol kinase (ITDGK), EC 2.7.1.107
   1,2-Diisotetradecanoyl-sn-glycerol + ATP => ADP + H+ + 1,2-diisotetradecanoyl-sn-glycerol 3-phosphate (12-methyl-tridecanoyl, iso-C14)  (cytosol)
   Genes: I6L88_RS02015 or SMU95_RS05830

127. Lysolecithin 2,3-acylmutase (LPCHOL23AM)
   2-Acyl-Sn-Glycero-3-Phosphocholine <=> lysophosphatidylcholine  (cytosol)
   Genes: SMU95_RS07000 or WP_002269055.1

128. Phosphoethanolamine Cytidyltransferase (PETHCT), EC 2.7.7.14
   CTP + O-phosphonatoethanaminium(1-) + H+ => CDP-ethanolamine(1-) + Diphosphate  (cytosol)
   Genes: SMU95_RS09185

129. Alkyl Acylglycerol Phosphoethanolamine Transferase (AGLPET)
   1-alkyl 2-acylglycerol + CDP-ethanolamine(1-) + H+ => 1-alkyl 2-acylglycerol 3-phosphoethanolamine + CMP + H2O  (cytosol)
   Genes: WP_002277953.1 or SMU95_RS02925

Genes: SMU95_RS04705, WP_002277716.1, SMU95_RS08255, SMU95_RS04200, SMU95_RS04195, SMU95_RS01235, WP_002265384.1, WP_002277953.1, SMU95_RS02925, I6L88_RS05345, 857110.3.595.peg, SMU95_RS08960, SMU95_RS00305, WP_002265109.1, SMU95_RS09080, SMU95_RS07405, I6L88_RS02015, SMU95_RS05830, I6L88_RS00795, SMU95_RS09245, SMU95_RS09185, WP_002268210.1, SMU95_RS08640, SMU95_RS06405, SMU95_RS05160, I6L88_RS06615, SMU95_RS04280, WP_002277892.1, SMU95_RS03370, SMU95_RS06115, SMU95_RS08510, I6L88_RS05545, SMU95_RS06835, WP_002265202.1, SMU95_RS07000, WP_002269055.1, SMU95_RS03575, SMU95_RS01965, WP_002283221.1